A KEGG organism pathway
Organism: Paenibacillus sp. lzh-N1 (Prokaryotes > Bacteria > Bacilli > Paenibacillus)
The steps and any description are KEGG's general ones. This genome's genes are matched to them by orthology.
Only part of this genome's gene assignments is listed here.

Genes
* pnp (C0638_23010): polyribonucleotide nucleotidyltransferase [K00962; EC 2.7.7.8]
* C0638_14240: crossover junction endodeoxyribonuclease RuvC [K01159; EC 3.1.21.10]
* C0638_24760: DNA polymerase I [K02335; EC 2.7.7.7]
* holB (C0638_07650): DNA polymerase III subunit delta' [K02341; EC 2.7.7.7]
* C0638_13085: helicase DnaB [K03346]
* recA (C0638_22895): recombination protein RecA [K03553]
* recO (C0638_16540): DNA repair protein RecO (recombination protein O) [K03584]
* recN (C0638_18020): DNA repair protein RecN (Recombination protein N) [K03631]
* recQ (C0638_00910): ATP-dependent DNA helicase RecQ [K03654; EC 5.6.2.4]
* C0638_23790: helicase [K03657; EC 5.6.2.4]
* recJ (C0638_14310): single-stranded-DNA-specific exonuclease [K07462; EC 3.1.-.-]
* addA (C0638_16440): ATP-dependent helicase/nuclease subunit A [K16898; EC 5.6.2.4, 3.1.-.-]
* addB (C0638_16435): ATP-dependent helicase/nuclease subunit B [K16899; EC 5.6.2.4, 3.1.-.-]

Name of this pathway: Homologous recombination - Paenibacillus sp. lzh-N1
KEGG pathway plzh03440
Class: Genetic Information Processing > Replication and repair
